Other Amino Acid Metabolism in Komagataella pastoris
Subsystem of Pichia pastoris genome-scale metabolic model (pkocabas80/iPichia2), a genome-scale metabolic model of Komagataella pastoris. It holds 24 reactions and 35 genes.

1. 4-acetamidobutyrate deacetylase, EC 3.5.1.63
   h2o + 4-acetamidobutanoate → acetate + 4-aminobutanoate  (cytosol)

2. N-acetylputrescine: oxygen oxireductase (deaminating), EC 1.4.3.4
   h2o + oxygen + n-acetylputrescine → ammonium + h2o2 + n4-acetylaminobutanal  (cytosol)

3. lactaldehyde dehydrogenase, EC 1.2.1.21
   h2o + nad+ + l-lactaldehyde → 2 h+ + nadh + l-lactate  (cytosol)

4. nitrilase, EC 3.5.5.1
   2 h2o + alpha-aminopropiononitrile → ammonium + l-alanine  (cytosol)
   Genes: COBRAProtein294 [PAS_chr2-1_0037] or COBRAProtein479 [PAS_chr2-2_0070] or COBRAProtein732 [PAS_chr3_0743]

5. g-glutamyltransferase, EC 2.3.2.2
   reduced glutathione + l-alanine → cys-gly + 5-l-glutamyl-l-alanine  (cytosol)
   Genes: COBRAProtein691 [PAS_chr3_0561]

6. alanyl aminopeptidase (cys-gly), EC 3.4.11.1
   h2o + cys-gly → glycine + l-cysteine  (cytosol)
   Genes: COBRAProtein40 [PAS_chr1-1_0111] or COBRAProtein1037 [PAS_chr1-3_0128] or COBRAProtein251 [PAS_chr1-4_0468] or COBRAProtein410 [PAS_chr2-1_0652] or COBRAProtein415 [PAS_chr2-1_0667] or COBRAProtein500 [PAS_chr2-2_0159] or COBRAProtein552 [PAS_chr2-2_0380] or COBRAProtein654 [PAS_chr3_0388]

7. gamma-glutamylcyclotransferase, EC 2.3.2.4
   gamma-l-glutamyl-l-cysteine ⇌ 5-oxoproline + l-cysteine  (cytosol)

8. 5-Oxoproline amidohydrolase (ATP-hydrolysing) (ir), EC 3.5.2.9
   2 h2o + atp + 5-oxoproline → h+ + phosphate + l-glutamate + adp  (cytosol)
   Genes: COBRAProtein561 [PAS_chr2-2_0423]

9. gamma-glutamylcysteine synthetase, EC 6.3.2.2
   l-glutamate + atp + l-cysteine → h+ + phosphate + adp + gamma-l-glutamyl-l-cysteine  (cytosol)
   Genes: COBRAProtein53 [PAS_chr1-1_0184]

10. glutathione synthetase, EC 6.3.2.3
   atp + glycine + gamma-l-glutamyl-l-cysteine → h+ + phosphate + adp + reduced glutathione  (cytosol)
   Genes: COBRAProtein257 [PAS_chr1-4_0496]

11. glutathione peridoxase, EC 1.11.1.9
   2 reduced glutathione + h2o2 ⇌ 2 h2o + oxidized glutathione  (cytosol)
   Genes: COBRAProtein553 [PAS_chr2-2_0382] or COBRAProtein1001 [PAS_chr4_0840]

12. glutathione oxidoreductase, EC 1.8.1.7
   h+ + nadph + oxidized glutathione → nadp + 2 reduced glutathione  (cytosol)
   Genes: COBRAProtein299 [PAS_chr2-1_0060] or COBRAProtein1001 [PAS_chr4_0840] or COBRAProtein798 [PAS_chr3_1011]

13. glutathione hydralase (periplasmic), EC 2.3.2.2
   h2o + reduced glutathione → l-glutamate + cys-gly  (cytosol)
   Genes: COBRAProtein691 [PAS_chr3_0561]

14. nitrilase, EC 3.5.5.1
   2 h2o + gamma-amino-gamma-cyanobutanoate → ammonium + l-glutamate  (cytosol)
   Genes: COBRAProtein294 [PAS_chr2-1_0037] or COBRAProtein479 [PAS_chr2-2_0070] or COBRAProtein732 [PAS_chr3_0743]

15. aspartate 1-decarboxylase, EC 4.1.1.11
   h+ + l-aspartate → co2 + beta-alanine  (cytosol)

16. beta-alanine:2-oxoglutarate aminotransferase, EC 2.6.1.19
   2-oxoglutarate + beta-alanine → l-glutamate + 3-oxopropanoate  (cytosol)
   Genes: COBRAProtein309 [PAS_chr2-1_0107] or COBRAProtein963 [PAS_chr4_0677]

17. methylmalonate-semialdehyde dehydrogenase (malonic semialdehyde), EC 1.2.1.18
   nad+ + coa + 3-oxopropanoate → co2 + nadh + acetyl-coa  (cytosol)

18. Peptide alpha-N-acetyltransferase, EC 2.3.1.88
   acetyl-coa + peptide → coa + nalpha-acetylpeptide  (cytosol)
   Genes: COBRAProtein88 [PAS_chr1-1_0373] or COBRAProtein1036 [PAS_chr1-3_0090] or COBRAProtein525 [PAS_chr2-2_0278] or COBRAProtein1045 [PAS_chr3_0234] or COBRAProtein1049 [PAS_chr4_0346]

19. Spermidine:(acceptor) oxidoreductase, EC 1.5.99.6
   h2o + oxygen + spermidine → h2o2 + 4-aminobutanal + 1,3-diaminopropane  (cytosol)

20. primary-amine oxidase, EC 1.4.3.21, 1.4.3.22
   h2o + oxygen + 1,3-diaminopropane → ammonium + h2o2 + 3-aminopropanal  (cytosol)
   Genes: COBRAProtein352 [PAS_chr2-1_0307] or COBRAProtein954 [PAS_chr4_0621] or COBRAProtein242 [PAS_chr1-4_0441]

21. (5-L-glutamyl)-peptide:amino-acid 5-glutamyltransferase, EC 2.3.2.2
   (5-l-glutamyl)-peptide + amino acid ⇌ peptide + 5-l-glutamyl amino acid  (cytosol)
   Genes: COBRAProtein691 [PAS_chr3_0561]

22. S-adenosylmethioninamine:cadaverine 3-aminopropyltransferase, EC 2.5.1.16
   s-adenosylmethioninamine + cadaverine → h+ + 5-methylthioadenosine + aminopropylcadaverine  (cytosol)
   Genes: COBRAProtein463 [PAS_chr2-1_0885]

23. Aminobutyraldehyde dehydrogenase, mitochondrial, EC 1.2.1.3
   h2o + nad+ + 4-aminobutanal → 2 h+ + nadh + 4-aminobutanoate  (mitochondria)
   Genes: COBRAProtein389 [PAS_chr2-1_0506] or COBRAProtein792 [PAS_chr3_0987] or COBRAProtein839 [PAS_chr4_0043] or COBRAProtein932 [PAS_chr4_0470]

24. glycylpeptide N-tetradecanoyltransferase, EC 2.3.1.97
   tetradecanoyl-coa + glycylpeptide → h+ + coa + n-tetradecanoylglycylpeptide  (cytosol)
   Genes: COBRAProtein802 [PAS_chr3_1025]

Genes: COBRAProtein553, COBRAProtein1001, COBRAProtein691, COBRAProtein294, COBRAProtein479, COBRAProtein732, COBRAProtein88, COBRAProtein1036, COBRAProtein525, COBRAProtein1045, COBRAProtein1049, COBRAProtein40, COBRAProtein1037, COBRAProtein251, COBRAProtein410, COBRAProtein415, COBRAProtein500, COBRAProtein552, COBRAProtein654, COBRAProtein309, COBRAProtein963, COBRAProtein561, COBRAProtein352, COBRAProtein954, COBRAProtein242, COBRAProtein463, COBRAProtein389, COBRAProtein792, COBRAProtein839, COBRAProtein932, COBRAProtein802, COBRAProtein53, COBRAProtein299, COBRAProtein798, COBRAProtein257